Lreu_ra_me (Lactobacillus_reuteri_MM41A_GEM): inosine-5'-phosphate biosynthesis II
Organism: Limosilactobacillus reuteri
5 reactions and 4 genes.

reaction | equation | compartment | EC | gene rule | PMID
IMPCYCLOHYDROLASE-RXN: inosine monophosphate cyclohydrolase;IMP cyclohydrolase | IMP + H2O <=> 5-formamido-1-(5-phospho-D-ribosyl)-imidazole-4-carboxamide | unknownCompartment1 | - | MBLCLPDI_00150 | -
AICARTRANSFORM-RXN: phosphoribosylaminoimidazolecarboxamide formyltransferase;AICAR transformylase;aminoimidazole carboxamide ribonucleotide formyltransferase | 5-amino-1-(5-phospho-D-ribosyl)imidazole-4-carboxamide + FORMYL-THF-GLU-N <=> 5-formamido-1-(5-phospho-D-ribosyl)-imidazole-4-carboxamide + H4PteGlun | unknownCompartment1 | - | MBLCLPDI_00150 | -
AIRCARBOXY-RXN: phosphoribosylaminoimidazole carboxylase | 5-amino-1-(5-phospho-D-ribosyl)imidazole-4-carboxylate + 2 H+ <=> 5-amino-1-(5-phospho-beta-D-ribosyl)imidazole + CO2 | unknownCompartment1 | - | MBLCLPDI_00141 | -
SAICARSYN-RXN: phosphoribosylaminoimidazole-succinocarboxamide synthase;phosphoribosylamidoimidazole-succinocarboxamide synthetase | ATP + L-aspartate + 5-amino-1-(5-phospho-D-ribosyl)imidazole-4-carboxylate => ADP + 5'-phosphoribosyl-4-(N-succinocarboxamide)-5-aminoimidazole + H+ + phosphate | unknownCompartment1 | - | MBLCLPDI_00143 | -
AICARSYN-RXN: adenylosuccinate lyase;SAICAR lyase;5'-phosphoribosyl-4-(N-succinocarboxamide)-5-aminoimidazole lyase | 5'-phosphoribosyl-4-(N-succinocarboxamide)-5-aminoimidazole <=> 5-amino-1-(5-phospho-D-ribosyl)imidazole-4-carboxamide + fumarate | unknownCompartment1 | - | MBLCLPDI_00142 | -

Genes: MBLCLPDI_00150, MBLCLPDI_00141, MBLCLPDI_00142, MBLCLPDI_00143